ClAceto2 (MartinsMednis/ModeRator): C5-branched dibasic acid metabolism
Organism: Clostridium acetobutylicum ATCC 824
3 reactions and 1 gene.

1. pyruvate:pyruvate acetaldehydetransferase (decarboxylating) (R00226), EC 2.2.1.6
   2 Pyruvate + H+ => CO2 + 2-Acetolactate  (cytoplasm)
   Genes: Unassigned

2. (S)-2-Hydroxy-2-methyl-3-oxobutanoate carboxy-lyase (R02948), EC 4.1.1.5
   H+ + 2-Acetolactate => CO2 + Acetoin  (cytoplasm)
   Genes: Unassigned

3. (R)-2-Methylmalate hydro-lyase (R03896), EC 4.2.1.35
   0.04 H+ + (R)-2-Methylmalate <=> H2O + 2-Methylmaleate  (cytoplasm)
   Genes: Unassigned